Zeatin biosynthesis in Thermomonospora curvata (strain ATCC 19995 / DSM 43183 / JCM 3096 / NCIMB 10081)
Subsystem of Path2Models BMID000000141513, a genome-scale metabolic model of Thermomonospora curvata (strain ATCC 19995 / DSM 43183 / JCM 3096 / NCIMB 10081). It holds 1 reaction and 1 gene.
The model assigns no subsystems; reactions are grouped by the KEGG pathway of their KEGG reaction, so a group may be only a fragment of its pathway. Arrows are two-way because the pipeline did not curate directions.

- Dimethylallyl diphosphate + polynucleotide <-> diphosphate(3-) + tRNA containing 6-isopentenyladenosine in the intracellular. delta2-isopentenyl-diphosphate:tRNA isopentenyltransferase (EC 2.5.1.75, 2.5.1.8), encoded by Tcur_3282.